One subsystem of Lactobacillus taiwanensis strain 111m (Tjmoutinho/Lactobacillus), a genome-scale metabolic model of Lactobacillus taiwanensis: 4 reactions and 6 genes.
The model file names no subsystems; reactions are grouped by the subsystem or pathway that their identifiers have in BiGG, VMH, KEGG or MetaCyc, so a group may be only a fragment of its pathway.

1. Methylthioadenosine methylthioribohydrolase, EC 3.2.2.16, 3.2.2.9
   H2O + 5-Methylthioadenosine <-> Adenine + 5-Methylthio-D-ribose  (cytosol)
   Genes: 508451_._18_._peg_._1958 and 508451_._18_._peg_._1958

2. S-Adenosyl-L-homocysteine homocysteinylribohydrolase, EC 3.2.2.9
   H2O + S-Adenosyl-homocysteine <-> Adenine + S-Ribosylhomocysteine  (cytosol)
   Genes: 508451_._18_._peg_._1958 and 508451_._18_._peg_._1958

3. ATP:L-methionine S-adenosyltransferase, EC 2.5.1.6
   H2O + ATP + L-Methionine -> Phosphate + PPi + S-Adenosyl-L-methionine + H+  (cytosol)
   Genes: 508451_._18_._peg_._1324

4. 3-Mercaptolactate:NAD+ oxidoreductase, EC 1.1.1.27
   NAD + 3-Mercaptolactate <-> NADH + H+ + Mercaptopyruvate  (cytosol)
   Genes: 508451_._18_._peg_._1723 or 508451_._18_._peg_._201 or 508451_._18_._peg_._526 or 508451_._18_._peg_._975

Subsystem: Cysteine and methionine metabolism